SRR9274769.asm1 (Gibbons-Lab/2021_microbiome_course_data): Transport, Inner Membrane (part 1 of 2)
Organism: an organism or community that the file does not name
196 reactions and 99 genes.
The model file names no subsystems; reactions are grouped by the subsystem or pathway that their identifiers have in BiGG, VMH, KEGG or MetaCyc, so a group may be only a fragment of its pathway.

- 1,2-Diacyl-sn-glycerol (ditetradecanoyl, n-C14:0) [periplasm] => 1,2-Diacyl-sn-glycerol (ditetradecanoyl, n-C14:0) [cytosol]. 1,2 diacylglycerol transport via flipping (periplasm to cytoplasm, n-C14:0), no gene assigned. MetaNetX MNXR94676.
- 1,2-Diacyl-sn-glycerol (ditetradec-7-enoyl, n-C14:1) [periplasm] => 1,2-Diacyl-sn-glycerol (ditetradec-7-enoyl, n-C14:1) [cytosol]. 1,2 diacylglycerol transport via flipping (periplasm to cytoplasm, n-C14:1), no gene assigned. MetaNetX MNXR94677.
- 1,2-Diacyl-sn-glycerol (dihexadecanoyl, n-C16:0) [periplasm] => 1,2-Diacyl-sn-glycerol (dihexadecanoyl, n-C16:0) [cytosol]. 1,2 diacylglycerol transport via flipping (periplasm to cytoplasm, n-C16:0), no gene assigned. MetaNetX MNXR94678.
- 1,2-Diacyl-sn-glycerol (dihexadec-9-enoyl, n-C16:1) [periplasm] => 1,2-Diacyl-sn-glycerol (dihexadec-9-enoyl, n-C16:1) [cytosol]. 1,2 diacylglycerol transport via flipping (periplasm to cytoplasm, n-C16:1), no gene assigned. MetaNetX MNXR94679.
- 1,2-Diacyl-sn-glycerol (dioctadecanoyl, n-C18:0) [periplasm] => 1,2-Diacyl-sn-glycerol (dioctadecanoyl, n-C18:0) [cytosol]. 1,2 diacylglycerol transport via flipping (periplasm to cytoplasm, n-C18:0), no gene assigned. MetaNetX MNXR94680.
- 1,2-Diacyl-sn-glycerol (dioctadec-11-enoyl, n-C18:1) [periplasm] => 1,2-Diacyl-sn-glycerol (dioctadec-11-enoyl, n-C18:1) [cytosol]. 1,2 diacylglycerol transport via flipping (periplasm to cytoplasm, n-C18:1), no gene assigned. MetaNetX MNXR94681.
- (R)-Propane-1,2-diol [periplasm] <=> (R)-Propane-1,2-diol [cytosol]. (R)-Propane-1,2-diol facilitated transport (periplasm), encoded by k141_82_131. MetaNetX MNXR94683.
- 2,5-diketo-D-gluconate [periplasm] + H+ [periplasm] => 2,5-diketo-D-gluconate [cytosol] + H+ [cytosol]. 2 5 diketo D gluconate transport via proton symport  reversible  periplasm, no gene assigned.
- 2-Acyl-sn-glycero-3-phosphoethanolamine (n-C12:0) [periplasm] => 2-Acyl-sn-glycero-3-phosphoethanolamine (n-C12:0) [cytosol]. 2-Acyl-sn-glycero-3-phosphoethanolamine (n-C12:0) transporter via facilitated diffusion (periplasm), no gene assigned. MetaNetX MNXR94750.
- 2-Acyl-sn-glycero-3-phosphoethanolamine (n-C14:0) [periplasm] => 2-Acyl-sn-glycero-3-phosphoethanolamine (n-C14:0) [cytosol]. 2-Acyl-sn-glycero-3-phosphoethanolamine (n-C14:0) transporter via facilitated diffusion (periplasm), no gene assigned. MetaNetX MNXR94751.
- 2-Acyl-sn-glycero-3-phosphoethanolamine (n-C14:1) [periplasm] => 2-Acyl-sn-glycero-3-phosphoethanolamine (n-C14:1) [cytosol]. 2-Acyl-sn-glycero-3-phosphoethanolamine (n-C14:1) transporter via facilitated diffusion (periplasm), no gene assigned. MetaNetX MNXR94752.
- 2-Acyl-sn-glycero-3-phosphoethanolamine (n-C16:0) [periplasm] => 2-Acyl-sn-glycero-3-phosphoethanolamine (n-C16:0) [cytosol]. 2-Acyl-sn-glycero-3-phosphoethanolamine (n-C16:0) transporter via facilitated diffusion (periplasm), no gene assigned. MetaNetX MNXR94753.
- 2-Acyl-sn-glycero-3-phosphoethanolamine (n-C16:1) [periplasm] => 2-Acyl-sn-glycero-3-phosphoethanolamine (n-C16:1) [cytosol]. 2-Acyl-sn-glycero-3-phosphoethanolamine (n-C16:1) transporter via facilitated diffusion (periplasm), no gene assigned. MetaNetX MNXR94754.
- 2-Acyl-sn-glycero-3-phosphoethanolamine (n-C18:0) [periplasm] => 2-Acyl-sn-glycero-3-phosphoethanolamine (n-C18:0) [cytosol]. 2-Acyl-sn-glycero-3-phosphoethanolamine (n-C18:0) transporter via facilitated diffusion (periplasm), no gene assigned. MetaNetX MNXR94755.
- 2-Acyl-sn-glycero-3-phosphoethanolamine (n-C18:1) [periplasm] => 2-Acyl-sn-glycero-3-phosphoethanolamine (n-C18:1) [cytosol]. 2-Acyl-sn-glycero-3-phosphoethanolamine (n-C18:1) transporter via facilitated diffusion (periplasm), no gene assigned. MetaNetX MNXR94756.
- 2-Acyl-sn-glycero-3-phosphoglycerol (n-C12:0) [periplasm] => 2-Acyl-sn-glycero-3-phosphoglycerol (n-C12:0) [cytosol]. 2-Acyl-sn-glycero-3-phosphoglycerol (n-C12:0) transporter via facilitated diffusion (periplasm), no gene assigned. MetaNetX MNXR94764.
- 2-Acyl-sn-glycero-3-phosphoglycerol (n-C14:0) [periplasm] => 2-Acyl-sn-glycero-3-phosphoglycerol (n-C14:0) [cytosol]. 2-Acyl-sn-glycero-3-phosphoglycerol (n-C14:0) transporter via facilitated diffusion (periplasm), no gene assigned. MetaNetX MNXR94765.
- 2-Acyl-sn-glycero-3-phosphoglycerol (n-C14:1) [periplasm] => 2-Acyl-sn-glycero-3-phosphoglycerol (n-C14:1) [cytosol]. 2-Acyl-sn-glycero-3-phosphoglycerol (n-C14:1) transporter via facilitated diffusion (periplasm), no gene assigned. MetaNetX MNXR94766.
- 2-Acyl-sn-glycero-3-phosphoglycerol (n-C16:0) [periplasm] => 2-Acyl-sn-glycero-3-phosphoglycerol (n-C16:0) [cytosol]. 2-Acyl-sn-glycero-3-phosphoglycerol (n-C16:0) transporter via facilitated diffusion (periplasm), no gene assigned. MetaNetX MNXR94767.
- 2-Acyl-sn-glycero-3-phosphoglycerol (n-C16:1) [periplasm] => 2-Acyl-sn-glycero-3-phosphoglycerol (n-C16:1) [cytosol]. 2-Acyl-sn-glycero-3-phosphoglycerol (n-C16:1) transporter via facilitated diffusion (periplasm), no gene assigned. MetaNetX MNXR94768.
- 2-Acyl-sn-glycero-3-phosphoglycerol (n-C18:0) [periplasm] => 2-Acyl-sn-glycero-3-phosphoglycerol (n-C18:0) [cytosol]. 2-Acyl-sn-glycero-3-phosphoglycerol (n-C18:0) transporter via facilitated diffusion (periplasm), no gene assigned. MetaNetX MNXR94769.
- 2-Acyl-sn-glycero-3-phosphoglycerol (n-C18:1) [periplasm] => 2-Acyl-sn-glycero-3-phosphoglycerol (n-C18:1) [cytosol]. 2-Acyl-sn-glycero-3-phosphoglycerol (n-C18:1) transporter via facilitated diffusion (periplasm), no gene assigned. MetaNetX MNXR94770.
- 5-Dehydro-D-gluconate [periplasm] + H+ [periplasm] => 5-Dehydro-D-gluconate [cytosol] + H+ [cytosol]. 5-Dehydro-D-gluconate transport via proton symport, reversible (periplasm), encoded by k141_46_48. Rhea 28819, 28820; MetaNetX MNXR95066.
- 4-Aminobutanoate [periplasm] + H+ [periplasm] => 4-Aminobutanoate [cytosol] + H+ [cytosol]. 4-aminobutyrate transport in via proton symport (periplasm), encoded by k141_26_92. Rhea 28915, 28916; MetaNetX MNXR94994.
- N-Acetyl-D-glucosamine [periplasm] + Phosphoenolpyruvate [cytosol] => N-Acetyl-D-glucosamine 6-phosphate [cytosol] + Pyruvate [cytosol]. N-Acetyl-D-glucosamine transport via PEP:Pyr PTS  (periplasm), encoded by k141_26_22 or k141_46_16 or (k141_26_22 and k141_46_16). MetaNetX MNXR95253.
- Adenine [periplasm] + H+ [periplasm] => Adenine [cytosol] + H+ [cytosol]. Adenine transport via proton symport (reversible) (periplasm), encoded by k141_26_106 or k141_47_127. Rhea 28719, 28720; MetaNetX MNXR95446.
- Adenosine [periplasm] + H+ [periplasm] => Adenosine [cytosol] + H+ [cytosol]. Adenosine transport in via proton symport (periplasm), no gene assigned. Rhea 29987, 29988; MetaNetX MNXR95461.
- D-Alanyl-D-alanine [periplasm] + ATP [cytosol] + H2O [cytosol] => ADP [cytosol] + D-Alanyl-D-alanine [cytosol] + H+ [cytosol] + Phosphate [cytosol]. D-alanyl-D-alanine (DalaDala) transport via ABC system (periplasm), encoded by (k141_19_92 and k141_24_152 and k141_24_155) or (k141_19_92 and k141_19_93 and k141_24_120 and k141_24_152) or (k141_19_92 and k141_24_120 and k141_24_152 and k141_24_155) or (k141_19_94 and k141_24_120 and k141_24_154 and k141_24_155) or (k141_19_90 and k141_19_92 and k141_24_120 and k141_24_122 and k141_24_156) or (k141_19_90 and k141_19_94 and k141_24_120 and k141_24_154 and k141_24_155) or (k141_19_90 and k141_24_120 and k141_24_122 and k141_24_154 and k141_24_156). MetaNetX MNXR95677.
- L-Asparagine [periplasm] + H+ [periplasm] => L-Asparagine [cytosol] + H+ [cytosol]. L-asparagine reversible transport via proton symport (periplasm), encoded by k141_24_234. MetaNetX MNXR96066.
- L-Aspartate [periplasm] + ATP [cytosol] + H2O [cytosol] => ADP [cytosol] + L-Aspartate [cytosol] + H+ [cytosol] + Phosphate [cytosol]. L-aspartate transport via ABC system (periplasm) (EC 3.6.3.21), encoded by (k141_19_111 and k141_44_67) or (k141_44_65 and k141_44_67) or (k141_19_112 and k141_44_65 and k141_44_67). Rhea 29039, 29040; MetaNetX MNXR96103.
- L-Aspartate [periplasm] <=> L-Aspartate [cytosol]. L-aspartate uptake via facillitated diffusion, no gene assigned.
- Beta-Alanine [periplasm] + H+ [periplasm] => Beta-Alanine [cytosol] + H+ [cytosol]. Beta-alanine transport in via proton symport (periplasm), encoded by k141_93_28. Rhea 29459, 29460; MetaNetX MNXR96212.
- Benzyl alcohol [periplasm] + H+ [periplasm] => Benzyl alcohol [cytosol] + H+ [cytosol]. Benzyl alcohol transport in via proton symport (periplasm), no gene assigned. MetaNetX MNXR96360.
- ATP [cytosol] + Calcium [periplasm] + H2O [cytosol] => ADP [cytosol] + Calcium [cytosol] + H+ [cytosol] + Phosphate [cytosol]. Calcium transport via ABC system (periplasm) (EC 3.6.3.8), encoded by k141_24_162 or k141_34_36. Rhea 18105, 18106; MetaNetX MNXR96434.
- Cellobiose [extracellular space] + Phosphoenolpyruvate [cytosol] => 6-Phospho-beta-D-glucosyl-(1,4)-D-glucose [cytosol] + Pyruvate [cytosol]. Cellobiose transport via PEPPyr PTS, encoded by k141_46_16. MetaNetX MNXR96586.
- ATP [cytosol] + Cys Gly [periplasm] + H2O [cytosol] => ADP [cytosol] + Cys Gly [cytosol] + H+ [cytosol] + Phosphate [cytosol]. L-Cysteinylglycine (Cys-Gly) transport via ABC system (periplasm), encoded by (k141_19_94 and k141_24_120 and k141_24_154 and k141_24_155) or (k141_19_90 and k141_19_92 and k141_24_120 and k141_24_122 and k141_24_156) or (k141_19_90 and k141_19_94 and k141_24_120 and k141_24_154 and k141_24_155) or (k141_19_90 and k141_24_120 and k141_24_122 and k141_24_154 and k141_24_156). MetaNetX MNXR96656.
- ATP [cytosol] + Choline [periplasm] + H2O [cytosol] => ADP [cytosol] + Choline [cytosol] + H+ [cytosol] + Phosphate [cytosol]. Choline transport via ABC system (periplasm), encoded by k141_19_75 or k141_47_61. Rhea 38715, 38716; MetaNetX MNXR96691.
- CO2 [periplasm] <=> CO2 [cytosol]. CO2 transporter via diffusion (periplasm), spontaneous (no gene). MetaNetX MNXR96810.
- ATP [cytosol] + Copper [periplasm] + H2O [cytosol] => ADP [cytosol] + Copper [cytosol] + H+ [cytosol] + Phosphate [cytosol]. Copper transport via ABC system (periplasm) (EC 3.6.3.4), encoded by k141_47_201 or k141_76_12. Rhea 10376, 10377; MetaNetX MNXR96952.
- Cytidine [periplasm] + H+ [periplasm] => Cytidine [cytosol] + H+ [cytosol]. Cytidine transport in via proton symport (periplasm), no gene assigned. Rhea 29983, 29984; MetaNetX MNXR97044.
- D-Alanine [periplasm] + ATP [cytosol] + H2O [cytosol] => ADP [cytosol] + D-Alanine [cytosol] + H+ [cytosol] + Phosphate [cytosol]. D-alanine transport via ABC peptide transporter, encoded by k141_19_52 and k141_19_53 and k141_19_54 and k141_19_55.
- D-Alanine [periplasm] + H+ [periplasm] => D-Alanine [cytosol] + H+ [cytosol]. D-alanine transport in via proton symport (periplasm), encoded by k141_93_28. Rhea 28903, 28904; MetaNetX MNXR97135.
- H+ [periplasm] + D-Serine [periplasm] => H+ [cytosol] + D-Serine [cytosol]. D-serine transport in via proton symport (periplasm), encoded by k141_93_28. MetaNetX MNXR97798.
- Ethanolamine [periplasm] + H+ [periplasm] => Ethanolamine [cytosol] + H+ [cytosol]. Ethanolamine transport in via proton symport, encoded by k141_19_101. MetaNetX MNXR97975.
- Formaldehyde [periplasm] <=> Formaldehyde [cytosol]. Formaldehyde transport via diffusion (periplasm), spontaneous (no gene). MetaNetX MNXR99238.
- Fe2+ [periplasm] + GTP [cytosol] + H2O [cytosol] => Fe2+ [cytosol] + GDP [cytosol] + H+ [cytosol] + Phosphate [cytosol]. Iron (II) transport via ABC system (GTP) (periplasm), encoded by k141_44_9. MetaNetX MNXR99502.
- Iron (Fe3+) [periplasm] + GTP [cytosol] + H2O [cytosol] => Iron (Fe3+) [cytosol] + GDP [cytosol] + H+ [cytosol] + Phosphate [cytosol]. Iron (III) transport via ABC system (GTP) (periplasm), encoded by k141_44_9. MetaNetX MNXR99513.
- ATP [cytosol] + Enterochelin [cytosol] + H2O [cytosol] => ADP [cytosol] + Enterochelin [periplasm] + H+ [cytosol] + Phosphate [cytosol]. Enterochelin transport2 via ABC system periplasm, encoded by k141_68_14. MetaNetX MNXR99542.
- D-Fructose [periplasm] + Phosphoenolpyruvate [cytosol] => D-Fructose 6-phosphate [cytosol] + Pyruvate [cytosol]. Fructose transport via PEP:Pyr PTS (f6p generating) (periplasm), encoded by k141_46_16. MetaNetX MNXR99662.
- D-Fructose [periplasm] + Phosphoenolpyruvate [cytosol] => D-Fructose 1-phosphate [cytosol] + Pyruvate [cytosol]. D-fructose transport via PEP:Pyr PTS (periplasm), encoded by k141_46_16. MetaNetX MNXR99661.
- ATP [cytosol] + Sn-Glycero-3-phosphoethanolamine [periplasm] + H2O [cytosol] => ADP [cytosol] + Sn-Glycero-3-phosphoethanolamine [cytosol] + H+ [cytosol] + Phosphate [cytosol]. Sn-glycerol-3-phosphoethanolamine transport via ABC system (periplasm), encoded by (k141_34_27 and k141_34_3) or (k141_34_27 and k141_34_4). MetaNetX MNXR99883.
- ATP [cytosol] + Glycerophosphoglycerol [periplasm] + H2O [cytosol] => ADP [cytosol] + Glycerophosphoglycerol [cytosol] + H+ [cytosol] + Phosphate [cytosol]. Sn-glycerol-3-phosphoglycerol transport via ABC system (periplasm), encoded by (k141_34_27 and k141_34_3) or (k141_34_27 and k141_34_4). MetaNetX MNXR99885.
- ATP [cytosol] + D-Galactose [periplasm] + H2O [cytosol] => ADP [cytosol] + D-Galactose [cytosol] + H+ [cytosol] + Phosphate [cytosol]. D-galactose transport via ABC system (periplasm) (EC 3.6.3.17), encoded by k141_44_56 or (k141_44_54 and k141_44_55 and k141_44_57) or (k141_44_54 and k141_44_55 and k141_44_56 and k141_44_57). MetaNetX MNXR100023.
- D-Galactose [periplasm] + H+ [periplasm] => D-Galactose [cytosol] + H+ [cytosol]. D-galactose transport in via proton symport (periplasm), encoded by k141_68_16. Rhea 29019, 29020; MetaNetX MNXR100026.
- D-Gluconate [periplasm] + H+ [periplasm] => D-Gluconate [cytosol] + H+ [cytosol]. D-gluconate transport via proton symport, reversible (periplasm), encoded by k141_46_48. Rhea 28831, 28832; MetaNetX MNXR100209.
- ATP [cytosol] + D-Glucose [periplasm] + H2O [cytosol] => ADP [cytosol] + D-Glucose [cytosol] + H+ [cytosol] + Phosphate [cytosol]. D-glucose transport via ABC system (periplasm) (EC 3.6.3.17), encoded by k141_44_56 or (k141_19_30 and k141_34_27 and k141_34_4). MetaNetX MNXR100236.
- D-Glucose [periplasm] + Phosphoenolpyruvate [cytosol] => D-Glucose 6-phosphate [cytosol] + Pyruvate [cytosol]. D-glucose transport via PEP:Pyr PTS (periplasm), encoded by k141_46_16. MetaNetX MNXR100237.
- D-Glucose [periplasm] + H+ [periplasm] => D-Glucose [cytosol] + H+ [cytosol]. D-glucose transport in via proton symport (periplasm), encoded by k141_24_32 or k141_68_16. MetaNetX MNXR100238.
- ATP [cytosol] + L-Glutamine [periplasm] + H2O [cytosol] => ADP [cytosol] + L-Glutamine [cytosol] + H+ [cytosol] + Phosphate [cytosol]. L-glutamine transport via ABC system (periplasm) (EC 3.6.3.21), encoded by (k141_19_83 and k141_44_69) or (k141_44_67 and k141_44_69). Rhea 29895, 29896; MetaNetX MNXR100258.
- Glutarate [periplasm] + H+ [periplasm] => Glutarate [cytosol] + H+ [cytosol]. Glutarate reversible transport via symport  periplasm, no gene assigned.
- ATP [cytosol] + L-Glutamate [periplasm] + H2O [cytosol] => ADP [cytosol] + L-Glutamate [cytosol] + H+ [cytosol] + Phosphate [cytosol]. L-glutamate transport via ABC system (periplasm) (EC 3.6.3.21), encoded by (k141_19_111 and k141_44_67) or (k141_44_65 and k141_44_67) or (k141_19_112 and k141_44_65 and k141_44_67). Rhea 29035, 29036; MetaNetX MNXR100299.
- ATP [cytosol] + Glycerol 3-phosphate [periplasm] + H2O [cytosol] => ADP [cytosol] + Glycerol 3-phosphate [cytosol] + H+ [cytosol] + Phosphate [cytosol]. Sn-Glycerol 3-phosphate transport via ABC system (periplasm) (EC 3.6.3.20), encoded by (k141_34_27 and k141_34_3) or (k141_34_27 and k141_34_4). Rhea 21668, 21669; MetaNetX MNXR100320.
- Glycerol [cytosol] <=> Glycerol [periplasm]. Glycerol transport via channel (periplasm), encoded by k141_82_131 (can also be spontaneous). Rhea 29675, 29676; MetaNetX MNXR100343.
- Guanine [periplasm] + H+ [periplasm] => Guanine [cytosol] + H+ [cytosol]. Guanine transport in via proton symport (periplasm), encoded by k141_26_106 or k141_47_127. MetaNetX MNXR100466.
- Guanine [periplasm] <=> Guanine [cytosol]. Guanine transport via diffusion (periplasm), encoded by k141_26_106. MetaNetX MNXR100465.
- H2O [periplasm] <=> H2O [cytosol]. H2O transport via diffusion (periplasm), encoded by k141_47_1 (can also be spontaneous). Rhea 29667, 29668; MetaNetX MNXR98641.
- Hydrogen [periplasm] <=> Hydrogen [cytosol]. Hydrogen transport diffusion (periplasm), spontaneous (no gene). MetaNetX MNXR100495.
- Mercury charged 2 [periplasm] => Mercury charged 2 [cytosol]. Mercury  Hg2  transport via diffusion  periplasm to cytoplasm, no gene assigned.
- ATP [cytosol] + H2O [cytosol] + L-Histidine [periplasm] => ADP [cytosol] + H+ [cytosol] + L-Histidine [cytosol] + Phosphate [cytosol]. L-histidine transport via ABC system (periplasm) (EC 3.6.3.21), encoded by (k141_19_81 and k141_19_83) or (k141_19_81 and k141_47_122) or (k141_44_64 and k141_47_122) or (k141_19_112 and k141_44_65 and k141_44_67) or (k141_19_81 and k141_19_83 and k141_44_64) or (k141_19_81 and k141_44_64 and k141_47_122) or (k141_19_51 and k141_93_47 and k141_93_48 and k141_93_49 and k141_93_50). Rhea 29891, 29892; MetaNetX MNXR100644.
- H+ [periplasm] + L-Histidine [periplasm] => H+ [cytosol] + L-Histidine [cytosol]. L-histidine reversible transport via proton symport (periplasm), encoded by k141_93_35. Rhea 37047, 37048; MetaNetX MNXR100645.
- H+ [periplasm] + Hypoxanthine [periplasm] => H+ [cytosol] + Hypoxanthine [cytosol]. Hypoxanthine transport in via proton symport (periplasm), encoded by k141_26_106. MetaNetX MNXR100748.
- Hypoxanthine [periplasm] <=> Hypoxanthine [cytosol]. Hypoxanthine transport (periplasm), encoded by k141_26_106. MetaNetX MNXR100749.
- ATP [cytosol] + H2O [cytosol] + L-Isoleucine [periplasm] => ADP [cytosol] + H+ [cytosol] + L-Isoleucine [cytosol] + Phosphate [cytosol]. L-isoleucine transport via ABC system (periplasm), encoded by (k141_19_112 and k141_44_65 and k141_44_67) or (k141_19_52 and k141_19_53 and k141_19_54 and k141_19_55). Rhea 29819, 29820; MetaNetX MNXR100821.
- ATP [cytosol] + H2O [cytosol] + L-Leucine [periplasm] => ADP [cytosol] + H+ [cytosol] + L-Leucine [cytosol] + Phosphate [cytosol]. L-leucine transport via ABC system (periplasm), encoded by (k141_19_112 and k141_44_65 and k141_44_67) or (k141_19_52 and k141_19_53 and k141_19_54 and k141_19_55) or (k141_19_51 and k141_93_47 and k141_93_48 and k141_93_49 and k141_93_50). Rhea 29807, 29808; MetaNetX MNXR101054.
- ATP [cytosol] + H2O [cytosol] + Maltohexaose [periplasm] => ADP [cytosol] + H+ [cytosol] + Maltohexaose [cytosol] + Phosphate [cytosol]. Maltohexaose transport via ABC system (periplasm), encoded by (k141_34_27 and k141_34_3) or (k141_1_9 and k141_34_27 and k141_34_3). MetaNetX MNXR101353.
- ATP [cytosol] + H2O [cytosol] + Maltose [periplasm] => ADP [cytosol] + H+ [cytosol] + Maltose [cytosol] + Phosphate [cytosol]. Maltose transport via ABC system (periplasm) (EC 3.6.3.19), encoded by (k141_34_27 and k141_34_3) or (k141_1_9 and k141_34_27 and k141_34_3). Rhea 22132, 22133; MetaNetX MNXR101362.
- Maltose [periplasm] + Phosphoenolpyruvate [cytosol] => Maltose 6'-phosphate [cytosol] + Pyruvate [cytosol]. Maltose transport via PEP:Pyr PTS (periplasm), encoded by k141_46_16. MetaNetX MNXR101363.
- Methanol [periplasm] <=> Methanol [cytosol]. Methanol reversible transport via diffusion (periplasm), spontaneous (no gene). Rhea 34871, 34872; MetaNetX MNXR101464.
- ATP [cytosol] + H2O [cytosol] + D-Methionine [periplasm] => ADP [cytosol] + H+ [cytosol] + D-Methionine [cytosol] + Phosphate [cytosol]. D-methionine transport via ABC system (periplasm), encoded by (k141_24_220 and k141_24_221) or (k141_24_220 and k141_24_221 and k141_24_222). Rhea 29767, 29768; MetaNetX MNXR101472.
- ATP [cytosol] + H2O [cytosol] + L-Methionine [periplasm] => ADP [cytosol] + H+ [cytosol] + L-Methionine [cytosol] + Phosphate [cytosol]. L-methionine transport via ABC system (periplasm), encoded by (k141_24_220 and k141_24_221) or (k141_19_112 and k141_44_65 and k141_44_67) or (k141_24_220 and k141_24_221 and k141_24_222). Rhea 29779, 29780; MetaNetX MNXR101489.
- H+ [periplasm] + Magnesium [periplasm] => H+ [cytosol] + Magnesium [cytosol]. Magnesium transport in via proton symport (periplasm), encoded by k141_94_23. MetaNetX MNXR101553.
- H+ [periplasm] + S-Methyl-L-methionine [periplasm] => H+ [cytosol] + S-Methyl-L-methionine [cytosol]. S-methylmethionine permease (periplasm), encoded by k141_82_26. MetaNetX MNXR101658.
- ATP [cytosol] + H2O [cytosol] + 1,2-didodecanoyl-sn-glycerol 3-phosphate [cytosol] => ADP [cytosol] + H+ [cytosol] + 1,2-didodecanoyl-sn-glycerol 3-phosphate [periplasm] + Phosphate [cytosol]. Phosphatidate transport via ABC system (n-C12:0, periplasm), encoded by k141_68_13. MetaNetX MNXR102304.
- ATP [cytosol] + H2O [cytosol] + 1,2-ditetradecanoyl-sn-glycerol 3-phosphate [cytosol] => ADP [cytosol] + H+ [cytosol] + 1,2-ditetradecanoyl-sn-glycerol 3-phosphate [periplasm] + Phosphate [cytosol]. Phosphatidate transport via ABC system (n-C14:0, periplasm), encoded by k141_68_13. MetaNetX MNXR102305.
- ATP [cytosol] + H2O [cytosol] + 1,2-ditetradec-7-enoyl-sn-glycerol 3-phosphate [cytosol] => ADP [cytosol] + H+ [cytosol] + 1,2-ditetradec-7-enoyl-sn-glycerol 3-phosphate [periplasm] + Phosphate [cytosol]. Phosphatidate transport via ABC system (n-C14:1, periplasm), encoded by k141_68_13. MetaNetX MNXR102306.
- ATP [cytosol] + H2O [cytosol] + 1,2-dihexadecanoyl-sn-glycerol 3-phosphate [cytosol] => ADP [cytosol] + H+ [cytosol] + 1,2-dihexadecanoyl-sn-glycerol 3-phosphate [periplasm] + Phosphate [cytosol]. Phosphatidate transport via ABC system (n-C16:0, periplasm), encoded by k141_68_13. MetaNetX MNXR102307.
- ATP [cytosol] + H2O [cytosol] + 1,2-dihexadec-9-enoyl-sn-glycerol 3-phosphate [cytosol] => ADP [cytosol] + H+ [cytosol] + 1,2-dihexadec-9-enoyl-sn-glycerol 3-phosphate [periplasm] + Phosphate [cytosol]. Phosphatidate transport via ABC system (n-C16:1, periplasm), encoded by k141_68_13. MetaNetX MNXR102308.
- ATP [cytosol] + H2O [cytosol] + 1,2-dioctadecanoyl-sn-glycerol 3-phosphate [cytosol] => ADP [cytosol] + H+ [cytosol] + 1,2-dioctadecanoyl-sn-glycerol 3-phosphate [periplasm] + Phosphate [cytosol]. Phosphatidate transport via ABC system (n-C18:0, periplasm), encoded by k141_68_13. MetaNetX MNXR102309.
- ATP [cytosol] + H2O [cytosol] + 1,2-dioctadec-11-enoyl-sn-glycerol 3-phosphate [cytosol] => ADP [cytosol] + H+ [cytosol] + 1,2-dioctadec-11-enoyl-sn-glycerol 3-phosphate [periplasm] + Phosphate [cytosol]. Phosphatidate transport via ABC system (n-C18:1, periplasm), encoded by k141_68_13. MetaNetX MNXR102310.
- ATP [cytosol] + H2O [cytosol] + Phosphatidylethanolamine (didodecanoyl, n-C12:0) [cytosol] => ADP [cytosol] + H+ [cytosol] + Phosphatidylethanolamine (didodecanoyl, n-C12:0) [periplasm] + Phosphate [cytosol]. Phosphatidylethanolamine transport via ABC system (n-C12:0, periplasm), encoded by k141_68_13. MetaNetX MNXR102441.
- ATP [cytosol] + H2O [cytosol] + Phosphatidylethanolamine (ditetradecanoyl, n-C14:0) [cytosol] => ADP [cytosol] + H+ [cytosol] + Phosphatidylethanolamine (ditetradecanoyl, n-C14:0) [periplasm] + Phosphate [cytosol]. Phosphatidylethanolamine transport via ABC system (n-C14:0, periplasm), encoded by k141_68_13. MetaNetX MNXR102442.
- ATP [cytosol] + H2O [cytosol] + Phosphatidylethanolamine (ditetradec-7-enoyl, n-C14:1) [cytosol] => ADP [cytosol] + H+ [cytosol] + Phosphatidylethanolamine (ditetradec-7-enoyl, n-C14:1) [periplasm] + Phosphate [cytosol]. Phosphatidylethanolamine transport via ABC system (n-C14:1, periplasm), encoded by k141_68_13. MetaNetX MNXR102443.
- ATP [cytosol] + H2O [cytosol] + Phosphatidylethanolamine (dihexadecanoyl, n-C16:0) [cytosol] => ADP [cytosol] + H+ [cytosol] + Phosphatidylethanolamine (dihexadecanoyl, n-C16:0) [periplasm] + Phosphate [cytosol]. Phosphatidylethanolamine transport via ABC system (n-C16:0, periplasm), encoded by k141_68_13. MetaNetX MNXR102444.
- ATP [cytosol] + H2O [cytosol] + Phosphatidylethanolamine (dihexadec-9enoyl, n-C16:1) [cytosol] => ADP [cytosol] + H+ [cytosol] + Phosphatidylethanolamine (dihexadec-9enoyl, n-C16:1) [periplasm] + Phosphate [cytosol]. Phosphatidylethanolamine transport via ABC system (n-C16:1, periplasm), encoded by k141_68_13. MetaNetX MNXR102445.